Tryptophan metabolism in Lactobacillus helveticus
Subsystem of Lactobacillus helveticus strain AJT (Tjmoutinho/Lactobacillus), a genome-scale metabolic model of Lactobacillus helveticus. It holds 6 reactions and 3 genes.
The model file names no subsystems; reactions are grouped by the subsystem or pathway that their identifiers have in BiGG, VMH, KEGG or MetaCyc, so a group may be only a fragment of its pathway.

- CO2 + 5-Hydroxykynurenamine ⇌ H+ + 5-Hydroxykynurenine in the cytosol. 5-Hydroxykynurenamine decarboxy-lyase (EC 4.1.1.28), encoded by 1587__SBML_DOT5SBML_DOT__peg_._704.
- L-Tryptophan + H+ → CO2 + Tryptamine in the cytosol. L-Tryptophan decarboxy-lyase (EC 4.1.1.105, 4.1.1.28), encoded by 1587__SBML_DOT5SBML_DOT__peg_._704.
- H2O + NADP + 5-(2'-Formylethyl)-4,6-dihydroxypicolinate ⇌ NADPH + 2 H+ + 5-(2'-Carboxyethyl)-4,6-dihydroxypicolinate in the cytosol. rxn03366 (EC 1.2.1.-), encoded by 1587__SBML_DOT5SBML_DOT__peg_._1056.
- H2O + NAD + 5-(2'-Formylethyl)-4,6-dihydroxypicolinate ⇌ NADH + 2 H+ + 5-(2'-Carboxyethyl)-4,6-dihydroxypicolinate in the cytosol. rxn03365 (EC 1.2.1.-), encoded by 1587__SBML_DOT5SBML_DOT__peg_._1056.
- H+ + 5-Hydroxy-L-tryptophan ⇌ CO2 + Serotonin in the cytosol. 5-Hydroxy-L-tryptophan decarboxy-lyase (EC 4.1.1.28), encoded by 1587__SBML_DOT5SBML_DOT__peg_._704.
- H2O + Indole-3-acetamide → NH3 + Indoleacetate in the cytosol. Indole-3-acetamide amidohydrolase (EC 3.5.1.4), encoded by 1587__SBML_DOT5SBML_DOT__peg_._1435.

Genes: 1587__SBML_DOT5SBML_DOT__peg_._704, 1587__SBML_DOT5SBML_DOT__peg_._1056, 1587__SBML_DOT5SBML_DOT__peg_._1435